Amino sugar and nucleotide sugar metabolism in Cyanobium gracile (strain ATCC 27147 / PCC 6307)
Subsystem of Path2Models BMID000000142603, a genome-scale metabolic model of Cyanobium gracile (strain ATCC 27147 / PCC 6307). It holds 32 reactions and 32 genes.
The model assigns no subsystems; reactions are grouped by the KEGG pathway of their KEGG reaction, so a group may be only a fragment of its pathway. Arrows are two-way because the pipeline did not curate directions.

1. GDP-L-fucose:NADP+ 4-oxidoreductase (3,5-epimerizing), EC 1.1.1.271
   H(+) + GDP-4-dehydro-6-deoxy-alpha-D-mannose(2-) + NADPH ⇌ GDP-beta-L-fucose(2-) + NADP(+)  (intracellular)
   Genes: Cyagr_1192

2. UDP-N-acetylmuramate:NADP+ oxidoreductase, EC 1.1.1.158
   H(+) + UDP-N-acetyl-3-O-(1-carboxylatovinyl)-alpha-D-glucosamine + NADPH ⇌ NADP(+) + UDP-N-acetyl-alpha-D-muramate  (intracellular)
   Genes: Cyagr_2334

3. CDP-4-dehydro-3,6-dideoxy-D-glucose:NADP+ 3-oxydoreductase, EC 1.17.1.1
   H(+) + CDP-4-dehydro-6-deoxy-D-glucose(2-) + NADPH ⇌ CDP-4-dehydro-3,6-dideoxy-D-glucose(2-) + H2O + NADP(+)  (intracellular)
   Genes: Cyagr_2191

4. CDP-4-dehydro-3,6-dideoxy-D-glucose:NAD+ 3-oxydoreductase, EC 1.17.1.1
   H(+) + NADH(2-) + CDP-4-dehydro-6-deoxy-D-glucose(2-) ⇌ CDP-4-dehydro-3,6-dideoxy-D-glucose(2-) + H2O + NAD(+)  (intracellular)
   Genes: Cyagr_2191

5. UDP-glucose:NAD+ 6-oxidoreductase, EC 1.1.1.22
   H2O + UDP-D-glucose(2-) + 2 NAD(+) ⇌ 3 H(+) + 2 NADH(2-) + UDP-alpha-D-glucuronate(3-)  (intracellular)
   Genes: Cyagr_2148

6. UDP-N-acetylmuramate:NADP+ oxidoreductase, EC 1.1.1.158
   H(+) + NADH(2-) + UDP-N-acetyl-3-O-(1-carboxylatovinyl)-alpha-D-glucosamine ⇌ UDP-N-acetyl-alpha-D-muramate + NAD(+)  (intracellular)
   Genes: Cyagr_2334

7. UDP-glucuronate 4-epimerase, EC 5.1.3.6
   UDP-alpha-D-galacturonate ⇌ UDP-alpha-D-glucuronate(3-)  (intracellular)
   Genes: Cyagr_2146

8. GDP-mannose 4,6-hydro-lyase (GDP-4-dehydro-6-deoxy-D-mannose-forming), EC 4.2.1.47
   H2O + GDP-4-dehydro-6-deoxy-alpha-D-mannose(2-) ⇌ GDP-alpha-D-mannose  (intracellular)
   Genes: Cyagr_1191

9. UDP-N-acetyl-D-glucosamine 2-epimerase, EC 3.2.1.-, 3.2.1.183, 5.1.3.14
   H2O + UDP-N-acetyl-alpha-D-glucosamine(2-) ⇌ H(+) + UDP + N-acetyl-alpha-D-mannosamine  (intracellular)
   Genes: Cyagr_3256

10. N-Acetyl-D-glucosamine-6-phosphate amidohydrolase, EC 3.5.1.25
   H2O + N-acetyl-D-glucosamine 6-phosphate ⇌ acetate + 2-ammonio-2-deoxy-D-glucopyranose 6-phosphate(1-)  (intracellular)
   Genes: Cyagr_2860

11. L-glutamine:D-fructose-6-phosphate isomerase (deaminating), EC 2.6.1.16
   L-glutamine zwitterion + beta-D-fructofuranose 6-phosphate(2-) ⇌ 2-ammonio-2-deoxy-D-glucopyranose 6-phosphate(1-) + L-glutamate  (intracellular)
   Genes: Cyagr_2181 or Cyagr_3130

12. D-glucosamine-6-phosphate aminohydrolase (ketol isomerizing), EC 3.5.99.6
   H2O + 2-ammonio-2-deoxy-D-glucopyranose 6-phosphate(1-) ⇌ NH4(+) + beta-D-fructofuranose 6-phosphate(2-)  (intracellular)
   Genes: Cyagr_3130 or Cyagr_2181

13. alpha-D-Glucose 6-phosphate ketol-isomerase, EC 5.3.1.9
   beta-D-fructofuranose 6-phosphate(2-) ⇌ alpha-D-glucose 6-phosphate(2-)  (intracellular)
   Genes: Cyagr_0585

14. alpha-D-Glucose 1-phosphate 1,6-phosphomutase, EC 5.4.2.10, 5.4.2.2, 5.4.2.5, 5.4.2.6, 5.4.2.8
   alpha-D-glucose 6-phosphate(2-) ⇌ alpha-D-glucose 1-phosphate(2-)  (intracellular)
   Genes: Cyagr_1550

15. CTP:alpha-D-glucose-1-phosphate cytidylyltransferase, EC 2.7.7.33
   H(+) + diphosphate(3-) + CDP-D-glucose(2-) ⇌ H(+) + CTP(3-) + alpha-D-glucose 1-phosphate(2-)  (intracellular)
   Genes: Cyagr_2193

16. ATP:alpha-D-glucose-1-phosphate adenylyltransferase, EC 2.7.7.27
   H(+) + ATP + alpha-D-glucose 1-phosphate(2-) ⇌ diphosphate(3-) + ADP-D-glucose  (intracellular)
   Genes: Cyagr_0518

17. UTP:N-acetyl-alpha-D-glucosamine-1-phosphate uridylyltransferase, EC 2.7.7.23
   H(+) + diphosphate(3-) + UDP-N-acetyl-alpha-D-glucosamine(2-) ⇌ H(+) + UTP (3-) + N-acetyl-alpha-D-glucosamine 1-phosphate(2-)  (intracellular)
   Genes: Cyagr_0402

18. Acetyl-CoA:D-glucosamine-1-phosphate N-acetyltransferase, EC 2.3.1.157
   H(+) + CoA + N-acetyl-alpha-D-glucosamine 1-phosphate(2-) ⇌ acetyl-CoA(4-) + alpha-D-glucosamine 1-phosphate(1-)  (intracellular)
   Genes: Cyagr_0402

19. acetyl-CoA:D-glucosamine-6-phosphate N-acetyltransferase, EC 2.3.1.4
   H(+) + CoA + N-acetyl-D-glucosamine 6-phosphate ⇌ acetyl-CoA(4-) + 2-ammonio-2-deoxy-D-glucopyranose 6-phosphate(1-)  (intracellular)
   Genes: Cyagr_2860

20. D-Glucosamine 1-phosphate 1,6-phosphomutase, EC 5.4.2.10, 5.4.2.2
   alpha-D-glucosamine 1-phosphate(1-) ⇌ 2-ammonio-2-deoxy-D-glucopyranose 6-phosphate(1-)  (intracellular)
   Genes: Cyagr_2009

21. ATP:alpha-D-glucose 6-phosphotransferase, EC 2.7.1.1, 2.7.1.2
   H(+) + alpha-D-glucose 6-phosphate(2-) + ADP ⇌ ATP + alpha-D-glucose  (intracellular)
   Genes: Cyagr_0133 or Cyagr_0391

22. Polyphosphate:D-glucose 6-phosphotransferase, EC 2.7.1.63
   an oligophosphate + alpha-D-glucose ⇌ an oligophosphate + alpha-D-glucose 6-phosphate(2-)  (intracellular)
   Genes: Cyagr_0133 or Cyagr_0391

23. ATP:D-fructose 6-phosphotransferase, EC 2.7.1.1, 2.7.1.4
   H(+) + ADP + beta-D-fructofuranose 6-phosphate(2-) ⇌ beta-D-fructofuranose + ATP  (intracellular)
   Genes: Cyagr_0978

24. UDP-4-deoxy-4-formamido-L-arabinose:undecaprenyl-phosphate 4-deoxy-4-formamido-L-arabinosyltransferase, EC 2.4.2.-, 2.7.8.30, 2.7.8.-
   UDP-4-deoxy-4-formamido-beta-L-arabinose + ditrans,octacis-undecaprenyl phosphate ⇌ 4-deoxy-4-formamido-alpha-L-arabinopyranosyl di-trans,octa-cis-undecaprenyl phosphate + UDP  (intracellular)
   Genes: Cyagr_3225

25. UDP-6-sulfo-6-deoxyglucose sulfohydrolase, EC 3.13.1.1
   H2O + UDP-alpha-D-6-sulfoquinovose ⇌ UDP-D-glucose(2-) + HSO(3)(-)  (intracellular)
   Genes: Cyagr_2307

26. UDP-glucose 4-epimerase, EC 5.1.3.2
   UDP-D-glucose(2-) ⇌ UDP-alpha-D-galactose  (intracellular)
   Genes: Cyagr_1193 or Cyagr_2149 or Cyagr_2254 or Cyagr_2259 or Cyagr_3228

27. UDP-N-acetyl-D-glucosamine 2-epimerase, EC 5.1.3.14
   UDP-N-acetyl-alpha-D-glucosamine(2-) ⇌ UDP-N-acetyl-alpha-D-mannosamine  (intracellular)
   Genes: Cyagr_3256

28. Phosphoenolpyruvate:UDP-N-acetyl-D-glucosamine 1-carboxyvinyl-transferase, EC 2.5.1.7
   UDP-N-acetyl-alpha-D-glucosamine(2-) + phosphoenolpyruvate ⇌ UDP-N-acetyl-3-O-(1-carboxylatovinyl)-alpha-D-glucosamine + phosphate  (intracellular)
   Genes: Cyagr_1337

29. N-Acetyl-D-glucosamine 6-phosphate 2-epimerase, EC 5.1.3.9
   N-acetyl-D-glucosamine 6-phosphate ⇌ N-acetyl-D-mannosamine-6-phosphate  (intracellular)
   Genes: Cyagr_3220

30. N-acetylmuramate 6-phosphate hydro-lyase (N-acetyl-D-glucosamine 6-phosphate forming), EC 4.2.1.126
   (R)-lactate + N-acetyl-D-glucosamine 6-phosphate ⇌ N-acetyl-beta-muramate 6-phosphate + H2O  (intracellular)
   Genes: Cyagr_0601

31. CDP-3,6-dideoxy-D-glucose 2-epimerase, EC 5.1.3.10
   CDP-3,6-dideoxy-D-mannose(2-) ⇌ CDP-3,6-dideoxy-D-glucose(2-)  (intracellular)
   Genes: Cyagr_1211 or Cyagr_2189

32. CDPglucose 4,6-hydro-lyase, EC 4.2.1.45
   CDP-4-dehydro-6-deoxy-D-glucose(2-) + H2O ⇌ CDP-D-glucose(2-)  (intracellular)
   Genes: Cyagr_2192

Genes: Cyagr_0585, Cyagr_1550, Cyagr_0133, Cyagr_0391, Cyagr_2148, Cyagr_0978, Cyagr_1192, Cyagr_1191, Cyagr_1193, Cyagr_2149, Cyagr_2254, Cyagr_2259, Cyagr_3228, Cyagr_2181, Cyagr_3130, Cyagr_2193, Cyagr_2146, Cyagr_0518, Cyagr_0402, Cyagr_3256, Cyagr_2860, Cyagr_2009, Cyagr_3225, Cyagr_2307, Cyagr_1337, Cyagr_2334, Cyagr_3220, Cyagr_0601, Cyagr_1211, Cyagr_2189, Cyagr_2192, Cyagr_2191